Pyruvate metabolism in an organism or community that the file does not name
Subsystem of bin9.mdl (vicru93/Community-scale-metabolic-modelling-in-AD), a genome-scale metabolic model of an organism or community that the file does not name. It holds 4 reactions and 9 genes.
The model file names no subsystems; reactions are grouped by the subsystem or pathway that their identifiers have in BiGG, VMH, KEGG or MetaCyc, so a group may be only a fragment of its pathway.

1. ATP:pyruvate,water phosphotransferase (rxn00147_c0), EC 2.7.9.2
   H2O + ATP + Pyruvate -> Phosphate + AMP + Phosphoenolpyruvate + 3 H+  (cytosol)
   Genes: bin9_SPAdes_re-assembly_contigs.fa_assembly.RAST.CDS.1388_mRNA and bin9_SPAdes_re-assembly_contigs.fa_assembly.RAST.CDS.1717 and bin9_SPAdes_re-assembly_contigs.fa_assembly.RAST.CDS.1717_mRNA and bin9_SPAdes_re-assembly_contigs.fa_assembly.RAST.CDS.1388

2. Acetyl phosphate phosphohydrolase (rxn00227_c0), EC 3.6.1.7
   H2O + Acetylphosphate -> Phosphate + Acetate + H+  (cytosol)
   Genes: bin9_SPAdes_re-assembly_contigs.fa_assembly.RAST.CDS.138

3. (R)-S-Lactoylglutathione hydrolase (rxn01274_c0), EC 3.1.2.6
   H2O + (R)-S-Lactoylglutathione -> GSH + H+ + D-Lactate  (cytosol)
   Genes: bin9_SPAdes_re-assembly_contigs.fa_assembly.RAST.CDS.705_mRNA and bin9_SPAdes_re-assembly_contigs.fa_assembly.RAST.CDS.458_mRNA and bin9_SPAdes_re-assembly_contigs.fa_assembly.RAST.CDS.458 and bin9_SPAdes_re-assembly_contigs.fa_assembly.RAST.CDS.705

4. lactate racemase (rxn01057_c0), EC 5.1.2.1
   D-Lactate -> L-Lactate  (cytosol)

Genes: bin9_SPAdes_re-assembly_contigs.fa_assembly.RAST.CDS.1388_mRNA, bin9_SPAdes_re-assembly_contigs.fa_assembly.RAST.CDS.1717, bin9_SPAdes_re-assembly_contigs.fa_assembly.RAST.CDS.1717_mRNA, bin9_SPAdes_re-assembly_contigs.fa_assembly.RAST.CDS.1388, bin9_SPAdes_re-assembly_contigs.fa_assembly.RAST.CDS.138, bin9_SPAdes_re-assembly_contigs.fa_assembly.RAST.CDS.705_mRNA, bin9_SPAdes_re-assembly_contigs.fa_assembly.RAST.CDS.458_mRNA, bin9_SPAdes_re-assembly_contigs.fa_assembly.RAST.CDS.458, bin9_SPAdes_re-assembly_contigs.fa_assembly.RAST.CDS.705